A KEGG organism pathway
Organism: Spiroplasma sp. TU-14 (Prokaryotes > Bacteria > Mycoplasmatota > Spiroplasma)
The steps and any description are KEGG's general ones. This genome's genes are matched to them by orthology.

Reaction sequence 1 (genes listed for only part of it)
1. IMP => Xanthosine 5'-phosphate. IMP + NAD+ + H2O <=> Xanthosine 5'-phosphate + NADH + H+ (R01130, EC 1.1.1.205). Catalysed by IMP dehydrogenase: guaB (STU14_v1c10430).
2. Xanthosine 5'-phosphate => GMP. ATP + Xanthosine 5'-phosphate + Ammonia <=> AMP + Diphosphate + GMP (R01230, EC 6.3.5.2). Catalysed by GMP synthase (glutamine-hydrolysing): guaA (STU14_v1c02600). Alternatively: ATP + Xanthosine 5'-phosphate + L-Glutamine + H2O <=> AMP + Diphosphate + GMP + L-Glutamate (R01231, EC 6.3.5.2). Catalysed by GMP synthase (glutamine-hydrolysing): guaA.
3. GMP <=> GDP. ATP + GMP <=> ADP + GDP (R00332, EC 2.7.4.8). Catalysed by guanylate kinase: gmk (STU14_v1c03020).
4. GDP <=> GTP. Reaction R00330. No gene is listed for this step.

Reaction sequence 2 (genes listed for only part of it)
1. IMP => N6-(1,2-Dicarboxyethyl)-AMP. GTP + IMP + L-Aspartate <=> GDP + Orthophosphate + N6-(1,2-Dicarboxyethyl)-AMP (R01135, EC 6.3.4.4). Catalysed by adenylosuccinate synthase: purA (STU14_v1c01700).
2. N6-(1,2-Dicarboxyethyl)-AMP => AMP. N6-(1,2-Dicarboxyethyl)-AMP <=> Fumarate + AMP (R01083, EC 4.3.2.2). Catalysed by adenylosuccinate lyase: purB (STU14_v1c01710).
3. AMP <=> ADP. ATP + AMP <=> 2 ADP (R00127, EC 2.7.4.3). Catalysed by adenylate kinase: adk (STU14_v1c02250).
4. ADP <=> ATP. Reaction R00331. No gene is listed for this step.

Reaction sequence 3 (genes listed for only part of it)
1. UMP <=> UDP. ATP + UMP <=> ADP + UDP (R00158, EC 2.7.4.22). Catalysed by uridylate kinase: pyrH (STU14_v1c03330).
2. UDP <=> UTP. Reaction R00156. No gene is listed for this step.
3. UTP => CTP. ATP + UTP + Ammonia <=> ADP + Orthophosphate + CTP (R00571, EC 6.3.4.2). Catalysed by CTP synthase: pyrG (STU14_v1c01690). Alternatively: ATP + UTP + L-Glutamine + H2O <=> ADP + Orthophosphate + CTP + L-Glutamate (R00573, EC 6.3.4.2). Catalysed by CTP synthase: pyrG.
4. CTP <=> CDP. Reaction R00570. No gene is listed for this step.

Further reactions
* ADP => dADP. dADP + Thioredoxin disulfide + H2O <=> Thioredoxin + ADP (R02017, EC 1.17.4.1). Catalysed by ribonucleoside-diphosphate reductase alpha chain: nrdE (STU14_v1c07930).
* GDP => dGDP. dGDP + Thioredoxin disulfide + H2O <=> GDP + Thioredoxin (R02019, EC 1.17.4.1). Catalysed by ribonucleoside-diphosphate reductase alpha chain: nrdE.
* CDP => dCDP. dCDP + Thioredoxin disulfide + H2O <=> Thioredoxin + CDP (R02024, EC 1.17.4.1). Catalysed by ribonucleoside-diphosphate reductase alpha chain: nrdE.
* UDP <=> dUDP. dUDP + Thioredoxin disulfide + H2O <=> Thioredoxin + UDP (R02018, EC 1.17.4.1). Catalysed by ribonucleoside-diphosphate reductase alpha chain: nrdE.
* dUMP => dTMP. dUMP + 5,10-Methylenetetrahydrofolate <=> Dihydrofolate + dTMP (R02101, EC 2.1.1.45). Catalysed by thymidylate synthase: thyA (STU14_v1c03780).
* dTMP => dTDP. ATP + dTMP <=> ADP + dTDP (R02094, EC 2.7.4.9). Catalysed by dTMP kinase: tmk (STU14_v1c00090).
* Inosine <=> Hypoxanthine. Inosine + Orthophosphate <=> Hypoxanthine + alpha-D-Ribose 1-phosphate (R01863, EC 2.4.2.1). Catalysed by purine-nucleoside phosphorylase: punA (STU14_v1c08960); purine-nucleoside phosphorylase: deoD (STU14_v1c02420), deoD (STU14_v1c04440).
* Guanosine <=> Guanine. Guanosine + Orthophosphate <=> Guanine + alpha-D-Ribose 1-phosphate (R02147, EC 2.4.2.1). Catalysed by purine-nucleoside phosphorylase: punA; purine-nucleoside phosphorylase: deoD.
* Adenine <=> AMP. AMP + Diphosphate <=> Adenine + 5-Phospho-alpha-D-ribose 1-diphosphate (R00190, EC 2.4.2.7). Catalysed by adenine phosphoribosyltransferase: apt (STU14_v1c06000).
* Hypoxanthine => IMP. IMP + Diphosphate <=> Hypoxanthine + 5-Phospho-alpha-D-ribose 1-diphosphate (R01132, EC 2.4.2.8). Catalysed by hypoxanthine phosphoribosyltransferase: hprT (STU14_v1c02590), hprT (STU14_v1c08200).
* GMP => IMP. IMP + Ammonia + NADP+ <=> GMP + NADPH + H+ (R01134, EC 1.7.1.7). Catalysed by GMP reductase: guaC (STU14_v1c04240).
* Deoxyguanosine <=> Guanine. Deoxyguanosine + Orthophosphate <=> Guanine + 2-Deoxy-D-ribose 1-phosphate (R01969, EC 2.4.2.1). Catalysed by purine-nucleoside phosphorylase: punA; purine-nucleoside phosphorylase: deoD.
* Guanine => GMP. GMP + Diphosphate <=> Guanine + 5-Phospho-alpha-D-ribose 1-diphosphate (R01229, EC 2.4.2.8). Catalysed by hypoxanthine phosphoribosyltransferase: hprT.
* dGMP <=> dGDP. ATP + dGMP <=> ADP + dGDP (R02090, EC 2.7.4.8). Catalysed by guanylate kinase: gmk.
* Uracil => UMP. UMP + Diphosphate <=> Uracil + 5-Phospho-alpha-D-ribose 1-diphosphate (R00966, EC 2.4.2.9). Catalysed by uracil phosphoribosyltransferase: upp (STU14_v1c00790).
* Uridine => UMP. ATP + Uridine <=> ADP + UMP (R00964, EC 2.7.1.48). Catalysed by uridine kinase: udk (STU14_v1c04710).
* Uridine => UMP. GTP + Uridine <=> GDP + UMP (R00968, EC 2.7.1.48). Catalysed by uridine kinase: udk.
* Uridine <=> Uracil. Uridine + Orthophosphate <=> Uracil + alpha-D-Ribose 1-phosphate (R01876, EC 2.4.2.2). Catalysed by pyrimidine-nucleoside phosphorylase: deoA (STU14_v1c03810).
* Cytidine => CMP. ATP + Cytidine <=> ADP + CMP (R00513, EC 2.7.1.48). Catalysed by uridine kinase: udk.
* CMP <=> CDP. ATP + CMP <=> ADP + CDP (R00512, EC 2.7.4.25). Catalysed by CMP/dCMP kinase: cmk (STU14_v1c02910).
* Cytidine => CMP. GTP + Cytidine <=> GDP + CMP (R00517, EC 2.7.1.48). Catalysed by uridine kinase: udk.
* Cytidine => Uridine. Cytidine + H2O <=> Uridine + Ammonia (R01878, EC 3.5.4.5). Catalysed by cytidine deaminase: cdd (STU14_v1c06650).
* Cytidine <=> Cytosine. Cytidine + Orthophosphate <=> Cytosine + alpha-D-Ribose 1-phosphate (R02296, EC 2.4.2.2). Catalysed by pyrimidine-nucleoside phosphorylase: deoA.
* dCMP => dUMP. dCMP + H2O <=> dUMP + Ammonia (R01663, EC 3.5.4.12). Catalysed by dCMP deaminase: comEB (STU14_v1c07050).
* dUMP => dUDP. ATP + dUMP <=> ADP + dUDP (R02098, EC 2.7.4.9). Catalysed by dTMP kinase: tmk.
* Deoxyuridine => dUMP. ATP + Deoxyuridine <=> ADP + dUMP (R02099, EC 2.7.1.21). Catalysed by thymidine kinase: tdk (STU14_v1c00350).
* Deoxycytidine => dCMP. ATP + Deoxycytidine <=> ADP + dCMP (R01666, EC 2.7.1.74). Catalysed by deoxyadenosine/deoxycytidine kinase: dck (STU14_v1c03850), dck (STU14_v1c04450).
* dCMP <=> dCDP. ATP + dCMP <=> ADP + dCDP (R01665, EC 2.7.4.25). Catalysed by CMP/dCMP kinase: cmk.
* Deoxycytidine => Deoxyuridine. Deoxycytidine + H2O <=> Deoxyuridine + Ammonia (R02485, EC 3.5.4.5). Catalysed by cytidine deaminase: cdd.
* Thymidine => dTMP. ATP + Thymidine <=> ADP + dTMP (R01567, EC 2.7.1.21). Catalysed by thymidine kinase: tdk.
* Thymidine <=> Thymine. Thymidine + Orthophosphate <=> Thymine + 2-Deoxy-D-ribose 1-phosphate (R01570, EC 2.4.2.2). Catalysed by pyrimidine-nucleoside phosphorylase: deoA.
* Adenosine <=> Adenine. Adenosine + Orthophosphate <=> Adenine + alpha-D-Ribose 1-phosphate (R01561, EC 2.4.2.1). Catalysed by purine-nucleoside phosphorylase: punA; purine-nucleoside phosphorylase: deoD.
* Xanthine => Xanthosine 5'-phosphate. Xanthosine 5'-phosphate + Diphosphate <=> Xanthine + 5-Phospho-alpha-D-ribose 1-diphosphate (R02142, EC 2.4.2.8). Catalysed by hypoxanthine phosphoribosyltransferase: hprT.
* Xanthosine <=> Xanthine. Xanthosine + Orthophosphate <=> Xanthine + alpha-D-Ribose 1-phosphate (R02297, EC 2.4.2.1). Catalysed by purine-nucleoside phosphorylase: punA; purine-nucleoside phosphorylase: deoD.
* XTP => Xanthosine 5'-phosphate. XTP + H2O <=> Xanthosine 5'-phosphate + Diphosphate (R02720, EC 3.6.1.66). Catalysed by XTP/dITP diphosphohydrolase: rdgB (STU14_v1c04280).
* dITP => 2'-Deoxyinosine 5'-phosphate. dITP + H2O <=> 2'-Deoxyinosine 5'-phosphate + Diphosphate (R03531, EC 3.6.1.66). Catalysed by XTP/dITP diphosphohydrolase: rdgB.
* Deoxyinosine <=> Hypoxanthine. Deoxyinosine + Orthophosphate <=> Hypoxanthine + 2-Deoxy-D-ribose 1-phosphate (R02748, EC 2.4.2.1). Catalysed by purine-nucleoside phosphorylase: punA; purine-nucleoside phosphorylase: deoD.
* dAMP <=> dADP. ATP + dAMP <=> ADP + dADP (R01547, EC 2.7.4.3). Catalysed by adenylate kinase: adk.
* Deoxyadenosine => dAMP. ATP + Deoxyadenosine <=> ADP + dAMP (R02089, EC 2.7.1.76). Catalysed by deoxyadenosine/deoxycytidine kinase: dck.
* Deoxyadenosine <=> Adenine. Deoxyadenosine + Orthophosphate <=> Adenine + 2-Deoxy-D-ribose 1-phosphate (R02557, EC 2.4.2.1). Catalysed by purine-nucleoside phosphorylase: punA; purine-nucleoside phosphorylase: deoD.

Name of this pathway: Nucleotide metabolism - Spiroplasma sp. TU-14
KEGG pathway spit01232
Class: Pathway map
